Escherichia_coli_K12_SEED_model (yw595/SEED): Fructose and mannose metabolism
Organism: Escherichia coli K-12
16 reactions and 15 genes.
The model file names no subsystems; reactions are grouped by the subsystem or pathway that their identifiers have in BiGG, VMH, KEGG or MetaCyc, so a group may be only a fragment of its pathway.

1. ATP:D-allose 6-phosphotransferase (rxn02552), EC 2.7.1.55
   ATP + D-Allose ⇌ ADP + D-Allose 6-phosphate  (cytosol)
   Genes: alsK [b4084]

2. Allose 6-phosphate isomerase (rxn08113), EC 5.3.1.-
   D-Allose 6-phosphate ⇌ Allulose 6-phosphate  (cytosol)
   Genes: rpiB [b4090]

3. Allulose 6-phosphate epimerase (rxn08118), EC 5.1.3.-
   Allulose 6-phosphate ⇌ D-fructose-6-phosphate  (cytosol)
   Genes: alsE [b4085]

4. D-sorbitol-6-phosphate:NAD 2-oxidoreductase (rxn03886), EC 1.1.1.140
   NAD + Sorbitol 6-phosphate ⇌ NADH + H+ + D-fructose-6-phosphate  (cytosol)
   Genes: srlD [b2705]

5. L-Fucose ketol-isomerase (rxn02263), EC 5.3.1.25, 5.3.1.3
   L-Fucose ⇌ L-Fuculose  (cytosol)
   Genes: fucI [b2802]

6. ATP:L-fuculose 1-phosphotransferase (rxn02319), EC 2.7.1.51
   ATP + L-Fuculose ⇌ ADP + L-Fuculose1-phosphate  (cytosol)
   Genes: fucK [b2803]

7. L-Fuculose-1-phosphate lactaldehyde-lyase (rxn01620), EC 4.1.2.17
   L-Fuculose1-phosphate ⇌ Glycerone-phosphate + L-Lactaldehyde  (cytosol)
   Genes: b2800orb2738

8. L-Rhamnulose-1-phosphate lactaldehyde-lyase (rxn01621), EC 4.1.2.19
   L-Rhamnulose 1-phosphate ⇌ Glycerone-phosphate + L-Lactaldehyde  (cytosol)
   Genes: rhaD [b3902]

9. ATP:D-fructose-1-phosphate 6-phosphotransferase (rxn01492), EC 2.7.1.56
   ATP + D-fructose-1-phosphate ⇌ ADP + D-fructose-1,6-bisphosphate  (cytosol)
   Genes: fruK [b2168]

10. ATP:D-glucose 6-phosphotransferase (rxn00975), EC 2.7.1.1
   ATP + D-Mannose ⇌ ADP + D-mannose-6-phosphate  (cytosol)
   Genes: unknown gene

11. D-Mannose 6-phosphate 1,6-phosphomutase (rxn01329), EC 5.4.2.8
   D-mannose-6-phosphate ⇌ D-Mannose1-phosphate  (cytosol)
   Genes: cpsG [b2048]

12. GDP:D-mannose-1-phosphate guanylyltransferase (rxn00640), EC 2.7.7.22
   GDP + D-Mannose1-phosphate ⇌ Phosphate + H+ + GDP-mannose  (cytosol)
   Genes: cpsB [b2049]

13. GDPmannose sugarphosphohydrolase (rxn00639), EC 3.6.1.21
   H2O + GDP-mannose → GMP + D-Mannose1-phosphate  (cytosol)
   Genes: nudK [b2467]

14. GDPmannose 4,6-hydro-lyase (rxn00642), EC 4.2.1.47
   GDP-mannose → H2O + GDP-4-dehydro-D-rhamnose  (cytosol)
   Genes: gmd [b2053]

15. L-Rhamnose ketol-isomerase (rxn01761), EC 5.3.1.14
   L-Rhamnose ⇌ L-Rhamnulose  (cytosol)
   Genes: rhaA [b3903]

16. ATP:L-rhamnulose 1-phosphotransferase (rxn02161), EC 2.7.1.5
   ATP + L-Rhamnulose ⇌ ADP + L-Rhamnulose 1-phosphate  (cytosol)
   Genes: rhaB [b3904]

Genes: alsK, rpiB, alsE, fucI, fucK, b2800orb2738, fruK, nudK, gmd, cpsB, cpsG, rhaA, rhaB, rhaD, srlD